Lysine degradation in Corynebacterium fournieri
Subsystem of 1852390.3 (emmamglass/ProbioticsAndWomensHealth), a genome-scale metabolic model of Corynebacterium fournieri. It holds 4 reactions and 8 genes.
The model file names no subsystems; reactions are grouped by the subsystem or pathway that their identifiers have in BiGG, VMH, KEGG or MetaCyc, so a group may be only a fragment of its pathway.
The model names genes by KEGG entries, such as jte:ASJ30_04335. These are probably homologs, not this organism's own genes.

1. 3-hydroxyacyl CoA reductase (rxn38810_c), EC 1.3.1.38, 1.3.1.86
   NADP + Butyryl-CoA <=> NADPH + Crotonyl-CoA + H+  (cytosol)
   Genes: jte:ASJ30_04335

2. glutarate-semialdehyde:NAD+ oxidoreductase (rxn01729_c), EC 1.2.1.20
   5-Oxopentanoate + H2O + NAD <=> Glutarate + NADH + 2 H+  (cytosol)
   Genes: cmv:CMUST_11920 or cuv:CUREI_08310 or cstr:CBE89_10315 or caqu:CAQU_08965 or cuv:CUREI_02865 or cii:CIMIT_07525

3. L-Pipecolate:NAD+ 2-oxidoreductase (rxn01578_c), EC 1.5.1.1, 1.5.1.21
   L-Pipecolate + NAD <=> delta1-Piperideine-2-carboxylate + NADH + H+  (cytosol)
   Genes: are:AL755_00500

4. L-Pipecolate:NADP+ 2-oxidoreductase (rxn01579_c), EC 1.5.1.1, 1.5.1.21
   NADP + L-Pipecolate <=> NADPH + H+ + delta1-Piperideine-2-carboxylate  (cytosol)
   Genes: are:AL755_00500

Genes: jte:ASJ30_04335, cmv:CMUST_11920, cuv:CUREI_08310, cstr:CBE89_10315, caqu:CAQU_08965, cuv:CUREI_02865, cii:CIMIT_07525, are:AL755_00500